One subsystem of model_lp12 (SystemsBioinformatics/pub-data), a genome-scale metabolic model of Lactiplantibacillus plantarum WCFS1: 13 reactions and 18 genes.

1. R00199 (ATP+Pyruvate+H2O<=>AMP+Phosphoenolpyruvate+Orthophosphate)
   Pyruvate + H2O + ATP ⇌ Phosphoenolpyruvate + AMP + Orthophosphate  (C 00001)
   Genes: lp_1912
   KEGG R00199

2. R00658 (2-Phospho-D-glycerate<=>Phosphoenolpyruvate+H2O)
   2-Phospho-D-glycerate ⇌ Phosphoenolpyruvate + H2O  (C 00001)
   Genes: lp_0792 or lp_1920
   KEGG R00658

3. R07136 ((2R)-3-Sulfolactate+NAD+<=>3-Sulfopyruvate+NADH+H+)
   (2R)-3-Sulfolactate + NAD+ ⇌ 3-Sulfopyruvate + H+ + NADH  (C 00001)
   Genes: lp_3150
   KEGG R07136

4. R01011 (ATP+Glycerone<=>ADP+Glyceronephosphate)
   Glycerone + ATP ⇌ Glycerone phosphate + ADP  (C 00001)
   Genes: lp_1103 or lp_0168 or lp_0166 or lp_1626 or lp_0169
   KEGG R01011

5. R01068 (D-Fructose1,6-bisphosphate<=>Glyceronephosphate+D-Glyceraldehyde3-phosphate)
   D-Fructose 1,6-bisphosphate ⇌ D-Glyceraldehyde 3-phosphate + Glycerone phosphate  (C 00001)
   Genes: lp_0330
   KEGG R01068

6. R00756 (ATP+D-Fructose6-phosphate<=>ADP+D-Fructose1,6-bisphosphate)
   D-Fructose 6-phosphate + ATP ⇌ D-Fructose 1,6-bisphosphate + ADP  (C 00001)
   Genes: lp_1898
   KEGG R00756

7. R06982 (Glutathione+Formaldehyde<=>S-(Hydroxymethyl)glutathione)
   Formaldehyde + Glutathione ⇌ S-(Hydroxymethyl)glutathione  (C 00001)
   KEGG R06982

8. R00315 (ATP+Acetate<=>ADP+Acetylphosphate)
   Acetate + ATP ⇌ Acetyl phosphate + ADP  (C 00001)
   Genes: lp_0210 or lp_0310
   KEGG R00315

9. R00230 (Acetyl-CoA+Orthophosphate<=>CoA+Acetylphosphate)
   Acetyl-CoA + Orthophosphate ⇌ Acetyl phosphate + CoA  (C 00001)
   Genes: lp_0807
   KEGG R00230

10. R04173 (O-Phospho-L-serine+2-Oxoglutarate<=>3-Phosphonooxypyruvate+L-Glutamate)
   O-Phospho-L-serine + 2-Oxoglutarate ⇌ 3-Phosphonooxypyruvate + L-Glutamate  (C 00001)
   Genes: lp_0204
   KEGG R04173

11. R01513 (3-Phospho-D-glycerate+NAD+<=>3-Phosphonooxypyruvate+NADH+H+)
   3-Phospho-D-glycerate + NAD+ ⇌ 3-Phosphonooxypyruvate + H+ + NADH  (C 00001)
   Genes: lp_0203
   KEGG R01513

12. R00342 ((S)-Malate+NAD+<=>Oxaloacetate+NADH+H+)
   (S)-Malate + NAD+ ⇌ Oxaloacetate + H+ + NADH  (C 00001)
   Genes: lp_3150
   KEGG R00342

13. R01518 (2-Phospho-D-glycerate<=>3-Phospho-D-glycerate)
   2-Phospho-D-glycerate ⇌ 3-Phospho-D-glycerate  (C 00001)
   Genes: lp_0597 or lp_0205
   KEGG R01518

Subsystem: Methane metabolism